Tepidimicrobiaceae_MAG_08_testmultiplegenomes (TheMEMOLab/SalmonMicrobialGenomeAtlas_SMGA): Methane metabolism
Organism: an organism or community that the file does not name
4 reactions and 3 genes.
The model file names no subsystems; reactions are grouped by the subsystem or pathway that their identifiers have in BiGG, VMH, KEGG or MetaCyc, so a group may be only a fragment of its pathway.

- Reduced glutathione + Formaldehyde <-> Hydroxymethylglutathione in the cytosol. S hydroxymethylglutathione synthase (EC 4.4.1.22), encoded by unknown gene.
- ATP + D-Fructose 6-phosphate -> H+ + ADP + D-Fructose 1,6-bisphosphate in the cytosol. ATP D fructose 6 phosphate 1 phosphotransferase (EC 2.7.1.11), encoded by Tepidimicrobiaceae_MAG_08__testmultiplegenomes.RAST.CDS.703.
- H2O + D-Fructose 1,6-bisphosphate -> Phosphate + D-Fructose 6-phosphate in the cytosol. D Fructose 1 6 bisphosphate 1 phosphohydrolase (EC 3.1.3.11), encoded by Tepidimicrobiaceae_MAG_08__testmultiplegenomes.RAST.CDS.1269.
- D-Fructose 1,6-bisphosphate <-> Dihydroxyacetone phosphate + Glyceraldehyde 3-phosphate in the cytosol. D fructose 1 6 bisphosphate D glyceraldehyde 3 phosphate lyase glycerone phosphate forming (EC 4.1.2.13), encoded by Tepidimicrobiaceae_MAG_08__testmultiplegenomes.RAST.CDS.1474.